Organism: Homo sapiens

Pathways:
Cardiolipin Biosynthesis CL(i-13:0/i-18:0/a-15:0/a-15:0) (SMP58875); Cardiolipin Biosynthesis CL(i-13:0/i-18:0/a-15:0/a-17:0) (SMP58876); Cardiolipin Biosynthesis CL(i-13:0/i-18:0/a-15:0/a-21:0) (SMP58877); Cardiolipin Biosynthesis CL(i-13:0/i-18:0/a-15:0/a-25:0) (SMP58878); Cardiolipin Biosynthesis CL(i-13:0/i-18:0/a-15:0/i-12:0) (SMP58879); Cardiolipin Biosynthesis CL(i-13:0/i-18:0/a-15:0/i-13:0) (SMP58880); Cardiolipin Biosynthesis CL(i-13:0/i-18:0/a-15:0/i-14:0) (SMP58881); Cardiolipin Biosynthesis CL(i-13:0/i-18:0/a-15:0/i-15:0) (SMP58882); Cardiolipin Biosynthesis CL(i-13:0/i-18:0/a-15:0/i-16:0) (SMP58883); Cardiolipin Biosynthesis CL(i-13:0/i-18:0/a-15:0/i-17:0) (SMP58884); Cardiolipin Biosynthesis CL(i-13:0/i-18:0/a-15:0/i-18:0) (SMP58885); Cardiolipin Biosynthesis CL(i-13:0/i-18:0/a-15:0/i-19:0) (SMP58886); Cardiolipin Biosynthesis CL(i-13:0/i-18:0/a-15:0/i-20:0) (SMP58887); Cardiolipin Biosynthesis CL(i-13:0/i-18:0/a-15:0/i-21:0) (SMP58888); Cardiolipin Biosynthesis CL(i-13:0/i-18:0/a-15:0/i-22:0) (SMP58889); Cardiolipin Biosynthesis CL(i-13:0/i-18:0/a-15:0/i-24:0) (SMP58890); Cardiolipin Biosynthesis CL(i-13:0/i-18:0/a-17:0/18:2(9Z,11Z)) (SMP58892); Cardiolipin Biosynthesis CL(i-13:0/i-18:0/a-17:0/a-13:0) (SMP58894); Cardiolipin Biosynthesis CL(i-13:0/i-18:0/a-17:0/a-15:0) (SMP58895); Cardiolipin Biosynthesis CL(i-13:0/i-18:0/a-17:0/a-17:0) (SMP58896); Cardiolipin Biosynthesis CL(i-13:0/i-18:0/a-17:0/a-21:0) (SMP58898); Cardiolipin Biosynthesis CL(i-13:0/i-18:0/a-17:0/a-25:0) (SMP58899); Cardiolipin Biosynthesis CL(i-13:0/i-18:0/a-17:0/i-12:0) (SMP58900); Cardiolipin Biosynthesis CL(i-13:0/i-18:0/a-17:0/i-13:0) (SMP58901); Cardiolipin Biosynthesis CL(i-13:0/i-18:0/a-17:0/i-14:0) (SMP58902); Cardiolipin Biosynthesis CL(i-13:0/i-18:0/a-17:0/i-15:0) (SMP58904); Cardiolipin Biosynthesis CL(i-13:0/i-18:0/a-17:0/i-16:0) (SMP58905); Cardiolipin Biosynthesis CL(i-13:0/i-18:0/a-17:0/i-17:0) (SMP58906); Cardiolipin Biosynthesis CL(i-13:0/i-18:0/a-17:0/i-18:0) (SMP58907); Cardiolipin Biosynthesis CL(i-13:0/i-18:0/a-17:0/i-19:0) (SMP58909); Cardiolipin Biosynthesis CL(i-13:0/i-18:0/a-17:0/i-20:0) (SMP58910); Cardiolipin Biosynthesis CL(i-13:0/i-18:0/a-17:0/i-21:0) (SMP58911); Cardiolipin Biosynthesis CL(i-13:0/i-18:0/a-17:0/i-22:0) (SMP58912); Cardiolipin Biosynthesis CL(i-13:0/i-18:0/a-17:0/i-24:0) (SMP58913); Cardiolipin Biosynthesis CL(i-13:0/i-18:0/a-21:0/18:2(9Z,11Z)) (SMP58914); Cardiolipin Biosynthesis CL(i-13:0/i-18:0/a-21:0/a-13:0) (SMP58915); Cardiolipin Biosynthesis CL(i-13:0/i-18:0/a-21:0/a-15:0) (SMP58917); Cardiolipin Biosynthesis CL(i-13:0/i-18:0/a-21:0/a-17:0) (SMP58918); Cardiolipin Biosynthesis CL(i-13:0/i-18:0/a-21:0/a-21:0) (SMP58919); Cardiolipin Biosynthesis CL(i-13:0/i-18:0/a-21:0/a-25:0) (SMP58920); Cardiolipin Biosynthesis CL(i-13:0/i-18:0/a-21:0/i-12:0) (SMP58921); Cardiolipin Biosynthesis CL(i-13:0/i-18:0/a-21:0/i-13:0) (SMP58922); Cardiolipin Biosynthesis CL(i-13:0/i-18:0/a-21:0/i-14:0) (SMP58924); Cardiolipin Biosynthesis CL(i-13:0/i-18:0/a-21:0/i-15:0) (SMP58925); Cardiolipin Biosynthesis CL(i-13:0/i-18:0/a-21:0/i-16:0) (SMP58926); Cardiolipin Biosynthesis CL(i-13:0/i-18:0/a-21:0/i-17:0) (SMP58927); Cardiolipin Biosynthesis CL(i-13:0/i-18:0/a-21:0/i-18:0) (SMP58928); Cardiolipin Biosynthesis CL(i-13:0/i-18:0/a-21:0/i-19:0) (SMP58929); Cardiolipin Biosynthesis CL(i-13:0/i-18:0/a-21:0/i-20:0) (SMP58930); Cardiolipin Biosynthesis CL(i-13:0/i-18:0/a-21:0/i-21:0) (SMP58932); Cardiolipin Biosynthesis CL(i-13:0/i-18:0/a-21:0/i-22:0) (SMP58933); Cardiolipin Biosynthesis CL(i-13:0/i-18:0/a-21:0/i-24:0) (SMP58934); Cardiolipin Biosynthesis CL(i-13:0/i-18:0/a-25:0/18:2(9Z,11Z)) (SMP58935); Cardiolipin Biosynthesis CL(i-13:0/i-18:0/a-25:0/a-13:0) (SMP58937); Cardiolipin Biosynthesis CL(i-13:0/i-18:0/a-25:0/a-15:0) (SMP58938); Cardiolipin Biosynthesis CL(i-13:0/i-18:0/a-25:0/a-17:0) (SMP58939); Cardiolipin Biosynthesis CL(i-13:0/i-18:0/a-25:0/a-21:0) (SMP58940); Cardiolipin Biosynthesis CL(i-13:0/i-18:0/a-25:0/a-25:0) (SMP58941); Cardiolipin Biosynthesis CL(i-13:0/i-18:0/a-25:0/i-12:0) (SMP58943); Cardiolipin Biosynthesis CL(i-13:0/i-18:0/a-25:0/i-13:0) (SMP58944); Cardiolipin Biosynthesis CL(i-13:0/i-18:0/a-25:0/i-14:0) (SMP58945); Cardiolipin Biosynthesis CL(i-13:0/i-18:0/a-25:0/i-15:0) (SMP58946); Cardiolipin Biosynthesis CL(i-13:0/i-18:0/a-25:0/i-16:0) (SMP58947); Cardiolipin Biosynthesis CL(i-13:0/i-18:0/a-25:0/i-17:0) (SMP58948); Cardiolipin Biosynthesis CL(i-13:0/i-18:0/a-25:0/i-18:0) (SMP58949); Cardiolipin Biosynthesis CL(i-13:0/i-18:0/a-25:0/i-19:0) (SMP58950); Cardiolipin Biosynthesis CL(i-13:0/i-18:0/a-25:0/i-20:0) (SMP58951); Cardiolipin Biosynthesis CL(i-13:0/i-18:0/a-25:0/i-21:0) (SMP58952); Cardiolipin Biosynthesis CL(i-13:0/i-18:0/a-25:0/i-22:0) (SMP58953); Cardiolipin Biosynthesis CL(i-13:0/i-18:0/a-25:0/i-24:0) (SMP58954); Cardiolipin Biosynthesis CL(i-13:0/i-18:0/i-12:0/18:2(9Z,11Z)) (SMP58955); Cardiolipin Biosynthesis CL(i-13:0/i-18:0/i-12:0/a-13:0) (SMP58957); Cardiolipin Biosynthesis CL(i-13:0/i-18:0/i-12:0/a-15:0) (SMP58958); Cardiolipin Biosynthesis CL(i-13:0/i-18:0/i-12:0/a-17:0) (SMP58959); Cardiolipin Biosynthesis CL(i-13:0/i-18:0/i-12:0/a-21:0) (SMP58960); Cardiolipin Biosynthesis CL(i-13:0/i-18:0/i-12:0/a-25:0) (SMP58961); Cardiolipin Biosynthesis CL(i-13:0/i-18:0/i-12:0/i-12:0) (SMP58962); Cardiolipin Biosynthesis CL(i-13:0/i-18:0/i-12:0/i-13:0) (SMP58963); Cardiolipin Biosynthesis CL(i-13:0/i-18:0/i-12:0/i-14:0) (SMP58965); Cardiolipin Biosynthesis CL(i-13:0/i-18:0/i-12:0/i-15:0) (SMP58966); Cardiolipin Biosynthesis CL(i-13:0/i-18:0/i-12:0/i-16:0) (SMP58967); Cardiolipin Biosynthesis CL(i-13:0/i-18:0/i-12:0/i-17:0) (SMP58968); Cardiolipin Biosynthesis CL(i-13:0/i-18:0/i-12:0/i-18:0) (SMP58969); Cardiolipin Biosynthesis CL(i-13:0/i-18:0/i-12:0/i-19:0) (SMP58970); Cardiolipin Biosynthesis CL(i-13:0/i-18:0/i-12:0/i-20:0) (SMP58971); Cardiolipin Biosynthesis CL(i-13:0/i-18:0/i-12:0/i-21:0) (SMP58972); Cardiolipin Biosynthesis CL(i-13:0/i-18:0/i-12:0/i-22:0) (SMP58973); Cardiolipin Biosynthesis CL(i-13:0/i-18:0/i-12:0/i-24:0) (SMP58974); Cardiolipin Biosynthesis CL(i-13:0/i-18:0/i-13:0/18:2(9Z,11Z)) (SMP58975); Cardiolipin Biosynthesis CL(i-13:0/i-18:0/i-13:0/a-13:0) (SMP58976); Cardiolipin Biosynthesis CL(i-13:0/i-18:0/i-13:0/a-15:0) (SMP58977); Cardiolipin Biosynthesis CL(i-13:0/i-18:0/i-13:0/a-17:0) (SMP58978); Cardiolipin Biosynthesis CL(i-13:0/i-18:0/i-13:0/a-21:0) (SMP58979); Cardiolipin Biosynthesis CL(i-13:0/i-18:0/i-13:0/a-25:0) (SMP58980); Cardiolipin Biosynthesis CL(i-13:0/i-18:0/i-13:0/i-12:0) (SMP58981); Cardiolipin Biosynthesis CL(i-13:0/i-18:0/i-13:0/i-13:0) (SMP58982); Cardiolipin Biosynthesis CL(i-13:0/i-18:0/i-13:0/i-14:0) (SMP58983); Cardiolipin Biosynthesis CL(i-13:0/i-18:0/i-13:0/i-15:0) (SMP58984); Cardiolipin Biosynthesis CL(i-13:0/i-18:0/i-13:0/i-16:0) (SMP58985); Cardiolipin Biosynthesis CL(i-13:0/i-18:0/i-13:0/i-17:0) (SMP58986); Cardiolipin Biosynthesis CL(i-13:0/i-18:0/i-13:0/i-18:0) (SMP58987); Cardiolipin Biosynthesis CL(i-13:0/i-18:0/i-13:0/i-19:0) (SMP58988); Cardiolipin Biosynthesis CL(i-13:0/i-18:0/i-13:0/i-20:0) (SMP58989); Cardiolipin Biosynthesis CL(i-13:0/i-18:0/i-13:0/i-21:0) (SMP58990); Cardiolipin Biosynthesis CL(i-13:0/i-18:0/i-13:0/i-22:0) (SMP58991); Cardiolipin Biosynthesis CL(i-13:0/i-18:0/i-13:0/i-24:0) (SMP58992); Cardiolipin Biosynthesis CL(i-13:0/i-18:0/i-14:0/18:2(9Z,11Z)) (SMP58993); Cardiolipin Biosynthesis CL(i-13:0/i-18:0/i-14:0/a-13:0) (SMP58994); Cardiolipin Biosynthesis CL(i-13:0/i-18:0/i-14:0/a-15:0) (SMP58995); Cardiolipin Biosynthesis CL(i-13:0/i-18:0/i-14:0/a-17:0) (SMP58996); Cardiolipin Biosynthesis CL(i-13:0/i-18:0/i-14:0/a-21:0) (SMP58997); Cardiolipin Biosynthesis CL(i-13:0/i-18:0/i-14:0/a-25:0) (SMP58998); Cardiolipin Biosynthesis CL(i-13:0/i-18:0/i-14:0/i-12:0) (SMP58999); Cardiolipin Biosynthesis CL(i-13:0/i-18:0/i-14:0/i-13:0) (SMP59000); Cardiolipin Biosynthesis CL(i-13:0/i-18:0/i-14:0/i-14:0) (SMP59001); Cardiolipin Biosynthesis CL(i-13:0/i-18:0/i-14:0/i-15:0) (SMP59002); Cardiolipin Biosynthesis CL(i-13:0/i-18:0/i-14:0/i-16:0) (SMP59003); Cardiolipin Biosynthesis CL(i-13:0/i-18:0/i-14:0/i-17:0) (SMP59004); Cardiolipin Biosynthesis CL(i-13:0/i-18:0/i-14:0/i-18:0) (SMP59005); Cardiolipin Biosynthesis CL(i-13:0/i-18:0/i-14:0/i-19:0) (SMP59006); Cardiolipin Biosynthesis CL(i-13:0/i-18:0/i-14:0/i-20:0) (SMP59007); Cardiolipin Biosynthesis CL(i-13:0/i-18:0/i-14:0/i-21:0) (SMP59008); Cardiolipin Biosynthesis CL(i-13:0/i-18:0/i-14:0/i-22:0) (SMP59009); Cardiolipin Biosynthesis CL(i-13:0/i-18:0/i-14:0/i-24:0) (SMP59010); Cardiolipin Biosynthesis CL(i-13:0/i-18:0/i-15:0/18:2(9Z,11Z)) (SMP59011); Cardiolipin Biosynthesis CL(i-13:0/i-18:0/i-15:0/a-13:0) (SMP59012); Cardiolipin Biosynthesis CL(i-13:0/i-18:0/i-15:0/a-15:0) (SMP59013); Cardiolipin Biosynthesis CL(i-13:0/i-18:0/i-15:0/a-17:0) (SMP59014); Cardiolipin Biosynthesis CL(i-13:0/i-18:0/i-15:0/a-21:0) (SMP59015); Cardiolipin Biosynthesis CL(i-13:0/i-18:0/i-15:0/a-25:0) (SMP59016); Cardiolipin Biosynthesis CL(i-13:0/i-18:0/i-15:0/i-12:0) (SMP59017); Cardiolipin Biosynthesis CL(i-13:0/i-18:0/i-15:0/i-13:0) (SMP59018); Cardiolipin Biosynthesis CL(i-13:0/i-18:0/i-15:0/i-14:0) (SMP59019); Cardiolipin Biosynthesis CL(i-13:0/i-18:0/i-15:0/i-15:0) (SMP59020); Cardiolipin Biosynthesis CL(i-13:0/i-18:0/i-15:0/i-16:0) (SMP59021); Cardiolipin Biosynthesis CL(i-13:0/i-18:0/i-15:0/i-17:0) (SMP59022); Cardiolipin Biosynthesis CL(i-13:0/i-18:0/i-15:0/i-18:0) (SMP59023); Cardiolipin Biosynthesis CL(i-13:0/i-18:0/i-15:0/i-19:0) (SMP59024); Cardiolipin Biosynthesis CL(i-13:0/i-18:0/i-15:0/i-20:0) (SMP59025); Cardiolipin Biosynthesis CL(i-13:0/i-18:0/i-15:0/i-21:0) (SMP59026); Cardiolipin Biosynthesis CL(i-13:0/i-18:0/i-15:0/i-22:0) (SMP59027); Cardiolipin Biosynthesis CL(i-13:0/i-18:0/i-15:0/i-24:0) (SMP59028); Cardiolipin Biosynthesis CL(i-13:0/i-18:0/i-16:0/18:2(9Z,11Z)) (SMP59029); Cardiolipin Biosynthesis CL(i-13:0/i-18:0/i-16:0/a-13:0) (SMP59030); Cardiolipin Biosynthesis CL(i-13:0/i-18:0/i-16:0/a-15:0) (SMP59031); Cardiolipin Biosynthesis CL(i-13:0/i-18:0/i-16:0/a-17:0) (SMP59032); Cardiolipin Biosynthesis CL(i-13:0/i-18:0/i-16:0/a-21:0) (SMP59033); Cardiolipin Biosynthesis CL(i-13:0/i-18:0/i-16:0/a-25:0) (SMP59034); Cardiolipin Biosynthesis CL(i-13:0/i-18:0/i-16:0/i-12:0) (SMP59035); Cardiolipin Biosynthesis CL(i-13:0/i-18:0/i-16:0/i-13:0) (SMP59036); Cardiolipin Biosynthesis CL(i-13:0/i-18:0/i-16:0/i-14:0) (SMP59037); Cardiolipin Biosynthesis CL(i-13:0/i-18:0/i-16:0/i-15:0) (SMP59038); Cardiolipin Biosynthesis CL(i-13:0/i-18:0/i-16:0/i-16:0) (SMP59039); Cardiolipin Biosynthesis CL(i-13:0/i-18:0/i-16:0/i-17:0) (SMP59040); Cardiolipin Biosynthesis CL(i-13:0/i-18:0/i-16:0/i-18:0) (SMP59041); Cardiolipin Biosynthesis CL(i-13:0/i-18:0/i-16:0/i-19:0) (SMP59042); Cardiolipin Biosynthesis CL(i-13:0/i-18:0/i-16:0/i-20:0) (SMP59043); Cardiolipin Biosynthesis CL(i-13:0/i-18:0/i-16:0/i-21:0) (SMP59045); Cardiolipin Biosynthesis CL(i-13:0/i-18:0/i-16:0/i-22:0) (SMP59046); Cardiolipin Biosynthesis CL(i-13:0/i-18:0/i-16:0/i-24:0) (SMP59047); Cardiolipin Biosynthesis CL(i-13:0/i-18:0/i-17:0/18:2(9Z,11Z)) (SMP59048); Cardiolipin Biosynthesis CL(i-13:0/i-18:0/i-17:0/a-13:0) (SMP59049); Cardiolipin Biosynthesis CL(i-13:0/i-18:0/i-17:0/a-15:0) (SMP59050); Cardiolipin Biosynthesis CL(i-13:0/i-18:0/i-17:0/a-17:0) (SMP59051); Cardiolipin Biosynthesis CL(i-13:0/i-18:0/i-17:0/a-21:0) (SMP59052); Cardiolipin Biosynthesis CL(i-13:0/i-18:0/i-17:0/a-25:0) (SMP59053); Cardiolipin Biosynthesis CL(i-13:0/i-18:0/i-17:0/i-12:0) (SMP59055); Cardiolipin Biosynthesis CL(i-13:0/i-18:0/i-17:0/i-13:0) (SMP59056); Cardiolipin Biosynthesis CL(i-13:0/i-18:0/i-17:0/i-14:0) (SMP59057); Cardiolipin Biosynthesis CL(i-13:0/i-18:0/i-17:0/i-15:0) (SMP59059); Cardiolipin Biosynthesis CL(i-13:0/i-18:0/i-17:0/i-16:0) (SMP59060); Cardiolipin Biosynthesis CL(i-13:0/i-18:0/i-17:0/i-17:0) (SMP59061); Cardiolipin Biosynthesis CL(i-13:0/i-18:0/i-17:0/i-18:0) (SMP59062); Cardiolipin Biosynthesis CL(i-13:0/i-18:0/i-17:0/i-19:0) (SMP59063); Cardiolipin Biosynthesis CL(i-13:0/i-18:0/i-17:0/i-20:0) (SMP59064); Cardiolipin Biosynthesis CL(i-13:0/i-18:0/i-17:0/i-21:0) (SMP59065); Cardiolipin Biosynthesis CL(i-13:0/i-18:0/i-17:0/i-22:0) (SMP59066); Cardiolipin Biosynthesis CL(i-13:0/i-18:0/i-17:0/i-24:0) (SMP59067); Cardiolipin Biosynthesis CL(i-13:0/i-18:0/i-18:0/18:2(9Z,11Z)) (SMP59068); Cardiolipin Biosynthesis CL(i-13:0/i-18:0/i-18:0/a-13:0) (SMP59069); Cardiolipin Biosynthesis CL(i-13:0/i-18:0/i-18:0/a-15:0) (SMP59070); Cardiolipin Biosynthesis CL(i-13:0/i-18:0/i-18:0/a-17:0) (SMP59071); Cardiolipin Biosynthesis CL(i-13:0/i-18:0/i-18:0/a-21:0) (SMP59072); Cardiolipin Biosynthesis CL(i-13:0/i-18:0/i-18:0/a-25:0) (SMP59073); Cardiolipin Biosynthesis CL(i-13:0/i-18:0/i-18:0/i-12:0) (SMP59074); Cardiolipin Biosynthesis CL(i-13:0/i-18:0/i-18:0/i-13:0) (SMP59075); Cardiolipin Biosynthesis CL(i-13:0/i-18:0/i-18:0/i-14:0) (SMP59076); Cardiolipin Biosynthesis CL(i-13:0/i-18:0/i-18:0/i-15:0) (SMP59077); Cardiolipin Biosynthesis CL(i-13:0/i-18:0/i-18:0/i-16:0) (SMP59078); Cardiolipin Biosynthesis CL(i-13:0/i-18:0/i-18:0/i-17:0) (SMP59079); Cardiolipin Biosynthesis CL(i-13:0/i-18:0/i-18:0/i-18:0) (SMP59080); Cardiolipin Biosynthesis CL(i-13:0/i-18:0/i-18:0/i-19:0) (SMP59081); Cardiolipin Biosynthesis CL(i-13:0/i-18:0/i-18:0/i-20:0) (SMP59082); Cardiolipin Biosynthesis CL(i-13:0/i-18:0/i-18:0/i-21:0) (SMP59083); Cardiolipin Biosynthesis CL(i-13:0/i-18:0/i-18:0/i-22:0) (SMP59084); Cardiolipin Biosynthesis CL(i-13:0/i-18:0/i-18:0/i-24:0) (SMP59085); Cardiolipin Biosynthesis CL(i-13:0/i-18:0/i-19:0/18:2(9Z,11Z)) (SMP59086); Cardiolipin Biosynthesis CL(i-13:0/i-18:0/i-19:0/a-13:0) (SMP59087); Cardiolipin Biosynthesis CL(i-13:0/i-18:0/i-19:0/a-15:0) (SMP59088); Cardiolipin Biosynthesis CL(i-13:0/i-18:0/i-19:0/a-17:0) (SMP59089); Cardiolipin Biosynthesis CL(i-13:0/i-18:0/i-19:0/a-21:0) (SMP59090); Cardiolipin Biosynthesis CL(i-13:0/i-18:0/i-19:0/a-25:0) (SMP59091); Cardiolipin Biosynthesis CL(i-13:0/i-18:0/i-19:0/i-12:0) (SMP59092); Cardiolipin Biosynthesis CL(i-13:0/i-18:0/i-19:0/i-13:0) (SMP59093); Cardiolipin Biosynthesis CL(i-13:0/i-18:0/i-19:0/i-14:0) (SMP59094); Cardiolipin Biosynthesis CL(i-13:0/i-18:0/i-19:0/i-15:0) (SMP59095); Cardiolipin Biosynthesis CL(i-13:0/i-18:0/i-19:0/i-16:0) (SMP59096); Cardiolipin Biosynthesis CL(i-13:0/i-18:0/i-19:0/i-17:0) (SMP59097); Cardiolipin Biosynthesis CL(i-13:0/i-18:0/i-19:0/i-18:0) (SMP59098); Cardiolipin Biosynthesis CL(i-13:0/i-18:0/i-19:0/i-19:0) (SMP59099); Cardiolipin Biosynthesis CL(i-13:0/i-18:0/i-19:0/i-20:0) (SMP59100); Cardiolipin Biosynthesis CL(i-13:0/i-18:0/i-19:0/i-21:0) (SMP59101); Cardiolipin Biosynthesis CL(i-13:0/i-18:0/i-19:0/i-22:0) (SMP59102); Cardiolipin Biosynthesis CL(i-13:0/i-18:0/i-19:0/i-24:0) (SMP59103); Cardiolipin Biosynthesis CL(i-13:0/i-18:0/i-20:0/18:2(9Z,11Z)) (SMP59104); Cardiolipin Biosynthesis CL(i-13:0/i-18:0/i-20:0/a-13:0) (SMP59105); Cardiolipin Biosynthesis CL(i-13:0/i-18:0/i-20:0/a-15:0) (SMP59106); Cardiolipin Biosynthesis CL(i-13:0/i-18:0/i-20:0/a-17:0) (SMP59107); Cardiolipin Biosynthesis CL(i-13:0/i-18:0/i-20:0/a-21:0) (SMP59108); Cardiolipin Biosynthesis CL(i-13:0/i-18:0/i-20:0/a-25:0) (SMP59109); Cardiolipin Biosynthesis CL(i-13:0/i-18:0/i-20:0/i-12:0) (SMP59111); Cardiolipin Biosynthesis CL(i-13:0/i-18:0/i-20:0/i-13:0) (SMP59112); Cardiolipin Biosynthesis CL(i-13:0/i-18:0/i-20:0/i-14:0) (SMP59113); Cardiolipin Biosynthesis CL(i-13:0/i-18:0/i-20:0/i-15:0) (SMP59115); Cardiolipin Biosynthesis CL(i-13:0/i-18:0/i-20:0/i-16:0) (SMP59116); Cardiolipin Biosynthesis CL(i-13:0/i-18:0/i-20:0/i-17:0) (SMP59117); Cardiolipin Biosynthesis CL(i-13:0/i-18:0/i-20:0/i-18:0) (SMP59118); Cardiolipin Biosynthesis CL(i-13:0/i-18:0/i-20:0/i-19:0) (SMP59119); Cardiolipin Biosynthesis CL(i-13:0/i-18:0/i-20:0/i-20:0) (SMP59120); Cardiolipin Biosynthesis CL(i-13:0/i-18:0/i-20:0/i-21:0) (SMP59121); Cardiolipin Biosynthesis CL(i-13:0/i-18:0/i-20:0/i-22:0) (SMP59122); Cardiolipin Biosynthesis CL(i-13:0/i-18:0/i-20:0/i-24:0) (SMP59123); Cardiolipin Biosynthesis CL(i-13:0/i-18:0/i-21:0/18:2(9Z,11Z)) (SMP59124); Cardiolipin Biosynthesis CL(i-13:0/i-18:0/i-21:0/a-13:0) (SMP59125); Cardiolipin Biosynthesis CL(i-13:0/i-18:0/i-21:0/a-15:0) (SMP59126); Cardiolipin Biosynthesis CL(i-13:0/i-18:0/i-21:0/a-17:0) (SMP59127); Cardiolipin Biosynthesis CL(i-13:0/i-18:0/i-21:0/a-21:0) (SMP59128); Cardiolipin Biosynthesis CL(i-13:0/i-18:0/i-21:0/a-25:0) (SMP59129); Cardiolipin Biosynthesis CL(i-13:0/i-18:0/i-21:0/i-12:0) (SMP59130); Cardiolipin Biosynthesis CL(i-13:0/i-18:0/i-21:0/i-13:0) (SMP59131); Cardiolipin Biosynthesis CL(i-13:0/i-18:0/i-21:0/i-14:0) (SMP59132); Cardiolipin Biosynthesis CL(i-13:0/i-18:0/i-21:0/i-15:0) (SMP59133); Cardiolipin Biosynthesis CL(i-13:0/i-18:0/i-21:0/i-16:0) (SMP59134); Cardiolipin Biosynthesis CL(i-13:0/i-18:0/i-21:0/i-17:0) (SMP59135); Cardiolipin Biosynthesis CL(i-13:0/i-18:0/i-21:0/i-18:0) (SMP59136); Cardiolipin Biosynthesis CL(i-13:0/i-18:0/i-21:0/i-19:0) (SMP59137); Cardiolipin Biosynthesis CL(i-13:0/i-18:0/i-21:0/i-20:0) (SMP59138); Cardiolipin Biosynthesis CL(i-13:0/i-18:0/i-21:0/i-21:0) (SMP59139); Cardiolipin Biosynthesis CL(i-13:0/i-18:0/i-21:0/i-22:0) (SMP59140); Cardiolipin Biosynthesis CL(i-13:0/i-18:0/i-21:0/i-24:0) (SMP59141); Cardiolipin Biosynthesis CL(i-13:0/i-18:0/i-22:0/18:2(9Z,11Z)) (SMP59142); Cardiolipin Biosynthesis CL(i-13:0/i-18:0/i-22:0/a-13:0) (SMP59143); Cardiolipin Biosynthesis CL(i-13:0/i-18:0/i-22:0/a-15:0) (SMP59144); Cardiolipin Biosynthesis CL(i-13:0/i-18:0/i-22:0/a-17:0) (SMP59145); Cardiolipin Biosynthesis CL(i-13:0/i-18:0/i-22:0/a-21:0) (SMP59146); Cardiolipin Biosynthesis CL(i-13:0/i-18:0/i-22:0/a-25:0) (SMP59147); Cardiolipin Biosynthesis CL(i-13:0/i-18:0/i-22:0/i-12:0) (SMP59148); Cardiolipin Biosynthesis CL(i-13:0/i-18:0/i-22:0/i-13:0) (SMP59149); Cardiolipin Biosynthesis CL(i-13:0/i-18:0/i-22:0/i-14:0) (SMP59150); Cardiolipin Biosynthesis CL(i-13:0/i-18:0/i-22:0/i-15:0) (SMP59151); Cardiolipin Biosynthesis CL(i-13:0/i-18:0/i-22:0/i-16:0) (SMP59152); Cardiolipin Biosynthesis CL(i-13:0/i-18:0/i-22:0/i-17:0) (SMP59153); Cardiolipin Biosynthesis CL(i-13:0/i-18:0/i-22:0/i-18:0) (SMP59154); Cardiolipin Biosynthesis CL(i-13:0/i-18:0/i-22:0/i-19:0) (SMP59155); Cardiolipin Biosynthesis CL(i-13:0/i-18:0/i-22:0/i-20:0) (SMP59156); Cardiolipin Biosynthesis CL(i-13:0/i-18:0/i-22:0/i-21:0) (SMP59157); Cardiolipin Biosynthesis CL(i-13:0/i-18:0/i-22:0/i-22:0) (SMP59158); Cardiolipin Biosynthesis CL(i-13:0/i-18:0/i-22:0/i-24:0) (SMP59159); Cardiolipin Biosynthesis CL(i-13:0/i-18:0/i-24:0/18:2(9Z,11Z)) (SMP59160); Cardiolipin Biosynthesis CL(i-13:0/i-18:0/i-24:0/a-13:0) (SMP59161); Cardiolipin Biosynthesis CL(i-13:0/i-18:0/i-24:0/a-15:0) (SMP59162); Cardiolipin Biosynthesis CL(i-13:0/i-18:0/i-24:0/a-17:0) (SMP59163); Cardiolipin Biosynthesis CL(i-13:0/i-18:0/i-24:0/a-21:0) (SMP59164); Cardiolipin Biosynthesis CL(i-13:0/i-18:0/i-24:0/a-25:0) (SMP59165); Cardiolipin Biosynthesis CL(i-13:0/i-18:0/i-24:0/i-12:0) (SMP59166); Cardiolipin Biosynthesis CL(i-13:0/i-18:0/i-24:0/i-13:0) (SMP59167); Cardiolipin Biosynthesis CL(i-13:0/i-18:0/i-24:0/i-14:0) (SMP59168); Cardiolipin Biosynthesis CL(i-13:0/i-18:0/i-24:0/i-15:0) (SMP59169); Cardiolipin Biosynthesis CL(i-13:0/i-18:0/i-24:0/i-16:0) (SMP59170); Cardiolipin Biosynthesis CL(i-13:0/i-18:0/i-24:0/i-17:0) (SMP59171); Cardiolipin Biosynthesis CL(i-13:0/i-18:0/i-24:0/i-18:0) (SMP59172); Cardiolipin Biosynthesis CL(i-13:0/i-18:0/i-24:0/i-19:0) (SMP59173); Cardiolipin Biosynthesis CL(i-13:0/i-18:0/i-24:0/i-20:0) (SMP59174); Cardiolipin Biosynthesis CL(i-13:0/i-18:0/i-24:0/i-21:0) (SMP59175); Cardiolipin Biosynthesis CL(i-13:0/i-18:0/i-24:0/i-22:0) (SMP59176); Cardiolipin Biosynthesis CL(i-13:0/i-18:0/i-24:0/i-24:0) (SMP59177); Cardiolipin Biosynthesis CL(i-13:0/i-19:0/18:2(9Z,11Z)/18:2(9Z,11Z)) (SMP59178); Cardiolipin Biosynthesis CL(i-13:0/i-19:0/18:2(9Z,11Z)/a-13:0) (SMP59179); Cardiolipin Biosynthesis CL(i-13:0/i-19:0/18:2(9Z,11Z)/a-15:0) (SMP59180); Cardiolipin Biosynthesis CL(i-13:0/i-19:0/18:2(9Z,11Z)/a-17:0) (SMP59181); Cardiolipin Biosynthesis CL(i-13:0/i-19:0/18:2(9Z,11Z)/a-21:0) (SMP59182); Cardiolipin Biosynthesis CL(i-13:0/i-19:0/18:2(9Z,11Z)/a-25:0) (SMP59183); Cardiolipin Biosynthesis CL(i-13:0/i-19:0/18:2(9Z,11Z)/i-12:0) (SMP59184); Cardiolipin Biosynthesis CL(i-13:0/i-19:0/18:2(9Z,11Z)/i-13:0) (SMP59185); Cardiolipin Biosynthesis CL(i-13:0/i-19:0/18:2(9Z,11Z)/i-14:0) (SMP59186); Cardiolipin Biosynthesis CL(i-13:0/i-19:0/18:2(9Z,11Z)/i-15:0) (SMP59187); Cardiolipin Biosynthesis CL(i-13:0/i-19:0/18:2(9Z,11Z)/i-16:0) (SMP59188); Cardiolipin Biosynthesis CL(i-13:0/i-19:0/18:2(9Z,11Z)/i-17:0) (SMP59189); Cardiolipin Biosynthesis CL(i-13:0/i-19:0/18:2(9Z,11Z)/i-18:0) (SMP59190); Cardiolipin Biosynthesis CL(i-13:0/i-19:0/18:2(9Z,11Z)/i-19:0) (SMP59191); Cardiolipin Biosynthesis CL(i-13:0/i-19:0/18:2(9Z,11Z)/i-20:0) (SMP59192); Cardiolipin Biosynthesis CL(i-13:0/i-19:0/18:2(9Z,11Z)/i-21:0) (SMP59193); Cardiolipin Biosynthesis CL(i-13:0/i-19:0/18:2(9Z,11Z)/i-22:0) (SMP59194); Cardiolipin Biosynthesis CL(i-13:0/i-19:0/18:2(9Z,11Z)/i-24:0) (SMP59195); Cardiolipin Biosynthesis CL(i-13:0/i-19:0/a-13:0/18:2(9Z,11Z)) (SMP59196); Cardiolipin Biosynthesis CL(i-13:0/i-19:0/a-13:0/a-13:0) (SMP59197); Cardiolipin Biosynthesis CL(i-13:0/i-19:0/a-13:0/a-15:0) (SMP59198); Cardiolipin Biosynthesis CL(i-13:0/i-19:0/a-13:0/a-17:0) (SMP59199); Cardiolipin Biosynthesis CL(i-13:0/i-19:0/a-13:0/a-21:0) (SMP59200); Cardiolipin Biosynthesis CL(i-13:0/i-19:0/a-13:0/a-25:0) (SMP59201); Cardiolipin Biosynthesis CL(i-13:0/i-19:0/a-13:0/i-12:0) (SMP59202); Cardiolipin Biosynthesis CL(i-13:0/i-19:0/a-13:0/i-13:0) (SMP59203); Cardiolipin Biosynthesis CL(i-13:0/i-19:0/a-13:0/i-14:0) (SMP59204); Cardiolipin Biosynthesis CL(i-13:0/i-19:0/a-13:0/i-15:0) (SMP59205); Cardiolipin Biosynthesis CL(i-13:0/i-19:0/a-13:0/i-16:0) (SMP59206); Cardiolipin Biosynthesis CL(i-13:0/i-19:0/a-13:0/i-17:0) (SMP59207); Cardiolipin Biosynthesis CL(i-13:0/i-19:0/a-13:0/i-18:0) (SMP59208); Cardiolipin Biosynthesis CL(i-13:0/i-19:0/a-13:0/i-19:0) (SMP59209); Cardiolipin Biosynthesis CL(i-13:0/i-19:0/a-13:0/i-20:0) (SMP59210); Cardiolipin Biosynthesis CL(i-13:0/i-19:0/a-13:0/i-21:0) (SMP59212)

Protein: Phosphatidate cytidylyltransferase 2 (gene CDS2, UniProt O95674, HMDBP00746, locus 20p13); also called CDP-DAG synthase 2, CDP-DG synthase 2, CDP-diacylglycerol synthase 2, CDP-diglyceride pyrophosphorylase 2, CDP-diglyceride synthase 2, CDS 2, CTP:phosphatidate cytidylyltransferase 2 (part 77 of 91)